# Cardiolipin Biosynthesis CL(i-12:0/a-15:0/i-13:0/i-17:0) (SMP0049904, PW050812)

Organism: Homo sapiens
Category: Metabolite Pathway / Disease

## Steps
1. NADH + Dihydroxyacetone phosphate + Hydrogen Ion => NAD + Glycerol 3-phosphate; catalyst: Glycerol-3-phosphate dehydrogenase [NAD(+)], cytoplasmic (GPD1)
2. Isododecanoyl-CoA + Glycerol 3-phosphate => Coenzyme A + LPA(i-12:0/0:0); catalyst: Glycerol-3-phosphate acyltransferase 1, mitochondrial (GPAM)
3. LPA(i-12:0/0:0) + Anteisopentadecanoyl-CoA => Coenzyme A + PA(i-12:0/a-15:0); catalyst: 1-acyl-sn-glycerol-3-phosphate acyltransferase epsilon (AGPAT5)
4. Cytidine triphosphate + PA(i-12:0/a-15:0) => CDP-DG(i-12:0/a-15:0) + Pyrophosphate; catalyst: Phosphatidate cytidylyltransferase 2 (CDS2); EC 2.7.7.41
5. CDP-DG(i-12:0/a-15:0) + Glycerol 3-phosphate => Cytidine monophosphate + PGP(i-12:0/a-15:0); catalyst: CDP-diacylglycerol--glycerol-3-phosphate 3-phosphatidyltransferase, mitochondrial (PGS1); EC 2.7.8.5
6. Water + PGP(i-12:0/a-15:0) => PG(i-12:0/a-15:0) + Phosphate; catalyst: Phosphatidylglycerophosphatase and protein-tyrosine phosphatase 1 (PTPMT1)
7. CDP-DG(i-13:0/i-17:0) + PG(i-12:0/a-15:0) => Cytidine monophosphate + CL(i-12:0/a-15:0/i-13:0/i-17:0); catalyst: Cardiolipin synthase (CRLS1)

## Linked pathways
Glycolysis via Dihydroxyacetone phosphate

## Proteins
Phosphatidate cytidylyltransferase 2 (CDS2, O95674); Cardiolipin synthase (CRLS1, Q9UJA2); CDP-diacylglycerol--glycerol-3-phosphate 3-phosphatidyltransferase, mitochondrial (PGS1, Q32NB8); Glycerol-3-phosphate acyltransferase 1, mitochondrial (GPAM, Q9HCL2); Glycerol-3-phosphate dehydrogenase [NAD(+)], cytoplasmic (GPD1, P21695); Phosphatidylglycerophosphatase and protein-tyrosine phosphatase 1 (PTPMT1, Q8WUK0); 1-acyl-sn-glycerol-3-phosphate acyltransferase epsilon (AGPAT5, Q9NUQ2)

## Metabolites
Anteisopentadecanoyl-CoA; CDP-DG(i-12:0/a-15:0); CDP-DG(i-13:0/i-17:0); CL(i-12:0/a-15:0/i-13:0/i-17:0); Coenzyme A; Cytidine monophosphate; Cytidine triphosphate; Dihydroxyacetone phosphate; Glycerol 3-phosphate; Hydrogen Ion; Isododecanoyl-CoA; LPA(i-12:0/0:0); NAD; NADH; PA(i-12:0/a-15:0); PG(i-12:0/a-15:0); PGP(i-12:0/a-15:0); Phosphate; Pyrophosphate; Water

## Summary
Cardiolipin (CL) is an important component of the inner mitochondrial membrane where it constitutes about 20% of the total lipid composition. It is essential for the optimal function of numerous enzymes that are involved in mitochondrial energy metabolism. (Wikipedia) Cardiolipin biosynthesis occurs mainly in the mitochondria, but there also exists an alternative synthesis route for CDP-diacylglycerol that takes place in the endoplasmic reticulum. This second route may supplement this pathway. All membrane-localized enzymes are coloured dark green in the image. First, dihydroxyacetone phosphate (or glycerone phosphate) from glycolysis is used by the cytosolic enzyme glycerol-3-phosphate dehydrogenase [NAD(+)] to synthesize sn-glycerol 3-phosphate. Second, the mitochondrial outer membrane enzyme glycerol-3-phosphate acyltransferase esterifies an acyl-group to the sn-1 position of sn-glycerol 3-phosphate to form 1-acyl-sn-glycerol 3-phosphate (lysophosphatidic acid or LPA). Third, the enzyme 1-acyl-sn-glycerol-3-phosphate acyltransferase converts LPA into phosphatidic acid (PA or 1,2-diacyl-sn-glycerol 3-phosphate) by esterifying an acyl-group to the sn-2 position of the glycerol backbone. PA is then transferred to the inner mitochondrial membrane to continue cardiolipin synthesis. Fourth, magnesium-dependent phosphatidate cytidylyltransferase catalyzes the conversion of PA into CDP-diacylglycerol. Fifth, CDP-diacylglycerol--glycerol-3-phosphate 3-phosphatidyltransferase synthesizes phosphatidylglycerophosphate (PGP). Sixth, phosphatidylglycerophosphatase and protein-tyrosine phosphatase dephosphorylates PGP to form phosphatidylglycerol (PG). Last, cardiolipin synthase catalyzes the synthesis of cardiolipin by transferring a phosphatidyl group from a second CDP-diacylglycerol to PG. It requires a divalent metal cation cofactor. Newly synthesized cardiolipins undergo remodeling, a process carried out by the enzyme tafazzin. A mutated tafazzin gene disrupts this post-synthetic remodeling and causes Barth syndrome (BTHS), an X-linked human disease (PMID: 16973164). BTHS patients seem to lack acyl specificity and consequently, many potential cardiolipin species can exist (PMID: 16226238).

## References
PMID 16678169, PMID 21173190, PMID 22409430, PMID 18238778, PMID 16460752, PMID 24549054, PMID 7772607, PMID 14702039, PMID 17974005